Pathway: RNA polymerase - Calothrix sp. PCC 6303
KEGG pathway calt03020
Organism: Calothrix sp. PCC 6303 (Prokaryotes > Bacteria > Cyanobacteriota > Calothrix)
Projected from a reference pathway through KEGG orthologs, so not all of it need apply to this organism.
Class: Genetic Information Processing > Transcription

[Genes]
Cal6303_3025: DNA-directed RNA polymerase subunit beta [K03043; EC 2.7.7.6]
Cal6303_3023: DNA-directed RNA polymerase subunit beta' [K03046; EC 2.7.7.6]
Cal6303_3024: DNA-directed RNA polymerase gamma chain [K03046; EC 2.7.7.6]
Cal6303_5366: DNA-directed RNA polymerase subunit alpha [K03040; EC 2.7.7.6]
Cal6303_5164: DNA-directed RNA polymerase subunit omega [K03060; EC 2.7.7.6]
